Path2Models BMID000000140212: Terpenoid backbone biosynthesis
Organism: Vibrio splendidus (strain LGP32)
22 reactions and 23 genes.
The model assigns no subsystems; reactions are grouped by the KEGG pathway of their KEGG reaction, so a group may be only a fragment of its pathway. Arrows are two-way because the pipeline did not curate directions.

1. Acetyl-CoA:acetyl-CoA C-acetyltransferase, EC 2.3.1.16, 2.3.1.9
   CoA + acetoacetyl-CoA(4-) ⇌ 2 acetyl-CoA(4-)  (intracellular)
   Genes: VS_II0585

2. 1-Deoxy-D-xylulose-5-phosphate pyruvate-lyase (carboxylating), EC 2.2.1.7
   H(+) + pyruvate + D-glyceraldehyde 3-phosphate ⇌ CO(2) + 1-deoxy-D-xylulose 5-phosphate(2-)  (intracellular)
   Genes: VS_2406 or MetaCyc_GH64_2365_MONOMER

3. ATP:(R)-5-diphosphomevalonate carboxy-lyase (adding ATP; isopentenyl-diphosphate-forming), EC 4.1.1.33
   H(+) + CO(2) + ADP + Isopentenyl diphosphate + phosphate ⇌ ATP + (R)-Mevalonate-5-diphosphate  (intracellular)

4. ATP:(R)-5-phosphomevalonate phosphotransferase, EC 2.7.4.2
   (R)-Mevalonate-5-diphosphate + ADP ⇌ H(+) + ATP + (R)-5-phosphonatomevalonate(3-)  (intracellular)

5. ATP:(R)-mevalonate 5-phosphotransferase, EC 2.7.1.36
   H(+) + (R)-5-phosphonatomevalonate(3-) + ADP ⇌ ATP + (R)-mevalonate  (intracellular)

6. (R)-Mevalonate:NADP+ oxidoreductase (CoA acylating), EC 1.1.1.34
   2 H(+) + (3S)-3-hydroxy-3-methylglutaryl-CoA(5-) + 2 NADPH ⇌ CoA + (R)-mevalonate + 2 NADP(+)  (intracellular)
   Genes: VS_II0457 or MetaCyc_GH64_3540_MONOMER

7. (R)-Mevalonate:NAD+ oxidoreductase (CoA-acetylating), EC 1.1.1.88
   2 H(+) + 2 NADH(2-) + (3S)-3-hydroxy-3-methylglutaryl-CoA(5-) ⇌ CoA + (R)-mevalonate + 2 NAD(+)  (intracellular)
   Genes: VS_II0457

8. R08210, EC 1.17.1.2
   Dimethylallyl diphosphate + H2O + NAD(+) ⇌ H(+) + NADH(2-) + 1-hydroxy-2-methyl-2-(E)-butenyl 4-diphosphate  (intracellular)
   Genes: VS_0539

9. (E)-4-hydroxy-3-methylbut-2-en-1-yl-diphosphate:oxidized ferredoxin oxidoreductase (hydrating), EC 1.17.7.1
   H(+) + 2-C-methyl-D-erythritol 2,4-cyclic diphosphate(2-) + 2 reduced ferredoxin ⇌ 2 oxidized ferredoxin + H2O + 1-hydroxy-2-methyl-2-(E)-butenyl 4-diphosphate  (intracellular)
   Genes: VS_0619 or MetaCyc_GH64_593_MONOMER

10. dimethyallyl diphosphate:NADP+ oxidoreductase, EC 1.17.1.2
   Dimethylallyl diphosphate + H2O + NADP(+) ⇌ H(+) + NADPH + 1-hydroxy-2-methyl-2-(E)-butenyl 4-diphosphate  (intracellular)
   Genes: VS_0539 or MetaCyc_GH64_520_MONOMER

11. isopentenyl-diphosphate:NAD(P)+ oxidoreductase, EC 1.17.1.2
   H2O + NADP(+) + Isopentenyl diphosphate ⇌ H(+) + NADPH + 1-hydroxy-2-methyl-2-(E)-butenyl 4-diphosphate  (intracellular)
   Genes: VS_0539 or MetaCyc_GH64_520_MONOMER

12. isopentenyl-diphosphate:NAD+ oxidoreductase, EC 1.17.1.2
   H2O + NAD(+) + Isopentenyl diphosphate ⇌ H(+) + NADH(2-) + 1-hydroxy-2-methyl-2-(E)-butenyl 4-diphosphate  (intracellular)
   Genes: VS_0539

13. 1-Deoxy-D-xylulose-5-phosphate isomeroreductase, EC 1.1.1.267
   H(+) + NADPH + 1-deoxy-D-xylulose 5-phosphate(2-) ⇌ 2-C-methyl-D-erythritol 4-phosphate(2-) + NADP(+)  (intracellular)
   Genes: VS_2346 or MetaCyc_GH64_2306_MONOMER

14. CTP: 2-C-Methyl-D-erythritol 4-phosphate cytidylyltransferase, EC 2.7.7.60
   H(+) + diphosphate(3-) + 4-CDP-2-C-methyl-D-erythritol(2-) ⇌ H(+) + 2-C-methyl-D-erythritol 4-phosphate(2-) + CTP(3-)  (intracellular)
   Genes: VS_2605 or MetaCyc_GH64_2564_MONOMER

15. 2-trans,6-trans-farnesol:NADP+ 1-oxidoreductase, EC 1.1.1.216
   H(+) + (2E,6E)-farnesal + NADPH ⇌ (2E,6E)-farnesol + NADP(+)  (intracellular)

16. ATP:4-(Cytidine 5'-diphospho)-2-C-methyl-D-erythritol 2-phosphotransferase, EC 2.7.1.148
   H(+) + 4-CDP-2-C-methyl-D-erythritol 2-phosphate + ADP ⇌ 4-CDP-2-C-methyl-D-erythritol(2-) + ATP  (intracellular)
   Genes: VS_0749 or MetaCyc_GH64_722_MONOMER

17. 2-Phospho-4-(cytidine 5'-diphospho)-2-C-methyl-D-erythritol CMP-lyase (cyclizing), EC 4.6.1.12
   4-CDP-2-C-methyl-D-erythritol 2-phosphate ⇌ 2-C-methyl-D-erythritol 2,4-cyclic diphosphate(2-) + CMP  (intracellular)
   Genes: VS_2604 or MetaCyc_GH64_2563_MONOMER

18. Isopentenyl-diphosphate delta3-delta2-isomerase, EC 5.3.3.2
   Dimethylallyl diphosphate ⇌ Isopentenyl diphosphate  (intracellular)

19. GPPSYN-RXN, EC 2.5.1.1, 2.5.1.10, 2.5.1.29
   Dimethylallyl diphosphate + Isopentenyl diphosphate ⇌ Geranyl diphosphate + diphosphate(3-)  (intracellular)
   Genes: VS_2405

20. Geranyl-diphosphate:isopentenyl-diphosphate geranyltrans-transferase, EC 2.5.1.1, 2.5.1.10, 2.5.1.29
   Geranyl diphosphate + Isopentenyl diphosphate ⇌ diphosphate(3-) + Farnesyl diphosphate  (intracellular)
   Genes: VS_2405 or MetaCyc_GH64_2364_MONOMER

21. (2E,6E)-farnesyl-diphosphate:isopentenyl-diphosphate cistransferase (adding 8 isopentenyl units), EC 2.5.1.31
   Farnesyl diphosphate + 8 Isopentenyl diphosphate ⇌ 8 diphosphate(3-) + Undecaprenyl diphosphate  (intracellular)
   Genes: VS_2349 or MetaCyc_GH64_2308_MONOMER

22. (2E,6E)-farnesyl-diphosphate:isopentenyl-diphosphate farnesyltranstransferase (adding 5 isopentenyl units), EC 2.5.1.90
   Farnesyl diphosphate + 5 Isopentenyl diphosphate ⇌ 5 diphosphate(3-) + all-trans-Octaprenyl diphosphate  (intracellular)
   Genes: VS_0360 or MetaCyc_GH64_342_MONOMER